A KEGG organism pathway
Organism: Streptococcus suis JS14 (serotype 14) (Prokaryotes > Bacteria > Bacilli > Streptococcus)
Derived from the reference map by orthology, which does not show that the pathway is active here.

Reaction sequence 1:
Step 1: D-Glucose 1-phosphate => dTDP-glucose. dTTP + D-Glucose 1-phosphate <=> Diphosphate + dTDP-glucose (R02328, EC 2.7.7.24). Catalysed by glucose-1-phosphate thymidylyltransferase: SSUJS14_1263.
Step 2: dTDP-glucose => dTDP-4-oxo-6-deoxy-D-glucose. dTDP-glucose <=> dTDP-4-oxo-6-deoxy-D-glucose + H2O (R06513, EC 4.2.1.46). Catalysed by dTDP-glucose 4,6-dehydratase: SSUJS14_1260.
Step 3: dTDP-4-oxo-6-deoxy-D-glucose <=> dTDP-4-dehydro-beta-L-rhamnose (R06514, EC 5.1.3.13). Catalysed by dTDP-4-dehydrorhamnose 3,5-epimerase: SSUJS14_1262.
Step 4: dTDP-4-dehydro-beta-L-rhamnose => dTDP-L-rhamnose. dTDP-L-rhamnose + NADP+ <=> dTDP-4-dehydro-beta-L-rhamnose + NADPH + H+ (R02777, EC 1.1.1.133). Catalysed by dTDP-4-dehydrorhamnose reductase: SSUJS14_1259.

Reaction sequence 2:
Step 1: UDP-N-acetyl-alpha-D-glucosamine => N-Acetyl-D-mannosamine. UDP-N-acetyl-alpha-D-glucosamine + H2O <=> N-Acetyl-D-mannosamine + UDP (R00414, EC 3.2.1.183). Catalysed by UDP-N-acetylglucosamine 2-epimerase (hydrolysing): SSUJS14_0543.
Step 2: N-Acetyl-D-mannosamine => N-Acetylneuraminate. N-Acetylneuraminate + Orthophosphate <=> N-Acetyl-D-mannosamine + Phosphoenolpyruvate + H2O (R01804, EC 2.5.1.56). Catalysed by N-acetylneuraminate synthase: SSUJS14_0542.
Step 3: N-Acetylneuraminate <=> CMP-N-acetylneuraminate. CTP + N-Acetylneuraminate <=> Diphosphate + CMP-N-acetylneuraminate (R01117, EC 2.7.7.43). Catalysed by N-acylneuraminate cytidylyltransferase: neuA (SSUJS14_0545).

Further reactions:
- N-Acetyl-D-mannosamine 6-phosphate <=> N-Acetylneuraminate 9-phosphate. N-Acetylneuraminate 9-phosphate + Orthophosphate <=> N-Acetyl-D-mannosamine 6-phosphate + Phosphoenolpyruvate + H2O (R04435, EC 2.5.1.56). Catalysed by N-acetylneuraminate synthase: SSUJS14_0542.
- N-Glycoloyl-neuraminate <=> CMP-N-glycoloylneuraminate. CTP + N-Glycoloyl-neuraminate <=> Diphosphate + CMP-N-glycoloylneuraminate (R04215, EC 2.7.7.43). Catalysed by N-acylneuraminate cytidylyltransferase: neuA.
- D-Glucose 1-phosphate <=> UDP-glucose. UTP + D-Glucose 1-phosphate <=> Diphosphate + UDP-glucose (R00289, EC 2.7.7.9). Catalysed by UTP--glucose-1-phosphate uridylyltransferase: SSUJS14_1998.
- N-Acetyl-alpha-D-glucosamine 1-phosphate => UDP-N-acetyl-alpha-D-glucosamine. UTP + N-Acetyl-alpha-D-glucosamine 1-phosphate <=> Diphosphate + UDP-N-acetyl-alpha-D-glucosamine (R00416, EC 2.7.7.23). Catalysed by bifunctional UDP-N-acetylglucosamine pyrophosphorylase / glucosamine-1-phosphate N-acetyltransferase: glmU (SSUJS14_1551).

Compounds on the reference map, across all species:
UDP-glucose; UDP-N-acetyl-alpha-D-glucosamine; GDP-mannose; D-Glucose 1-phosphate; CMP-N-acetylneuraminate; UDP-glucuronate; D-Ribulose 5-phosphate; UDP-N-acetyl-D-galactosamine; N-Acetylneuraminate; D-Mannose 6-phosphate; GDP-L-fucose; CDP-glucose; D-Mannose 1-phosphate; N-Acetyl-D-mannosamine; dTDP-4-dehydro-beta-L-rhamnose; dTDP-glucose; Ferricytochrome b5; Ferrocytochrome b5; D-Arabinose 5-phosphate; UDP-N-acetyl-D-mannosamine; 3-Deoxy-D-manno-octulosonate; CDP-4-dehydro-6-deoxy-D-glucose; GDP-4-dehydro-6-deoxy-D-mannose; CDP-abequose; UDP-L-rhamnose; UDP-L-iduronate; GDP-6-deoxy-D-talose; GDP-6-deoxy-D-mannose; dTDP-6-deoxy-beta-L-talose; dTDP-L-rhamnose; N-Glycoloyl-neuraminate; CDP-3,6-dideoxy-D-glucose; CDP-3,6-dideoxy-D-mannose; CMP-N-glycoloylneuraminate; UDP-4-dehydro-6-deoxy-D-glucose; CMP-3-deoxy-D-manno-octulosonate; N-Acetyl-D-mannosamine 6-phosphate; dTDP-4-amino-4,6-dideoxy-D-glucose; CDP-4-dehydro-3,6-dideoxy-D-glucose; dTDP-4-amino-4,6-dideoxy-D-galactose; 3-Deoxy-D-manno-octulosonate 8-phosphate; N-Acetyl-alpha-D-glucosamine 1-phosphate; UDP-N-acetyl-2-amino-2-deoxy-D-glucuronate; UDP-2-acetamido-4-dehydro-2,6-dideoxyglucose; UDP-2-acetamido-4-amino-2,4,6-trideoxy-alpha-D-glucose; Sedoheptulose 7-phosphate; dTDP-4-acetamido-4,6-dideoxy-D-glucose; UDP-N-acetyl-D-mannosaminouronate; N-Acetylneuraminate 9-phosphate; ADP-D-glycero-beta-D-manno-heptose; ADP-L-glycero-beta-D-manno-heptose; dTDP-D-fucose; D-glycero-beta-D-manno-Heptose 7-phosphate; D-glycero-beta-D-manno-Heptose 1-phosphate; D-glycero-beta-D-manno-Heptose 1,7-bisphosphate; dTDP-4-oxo-6-deoxy-D-glucose; dTDP-3-oxo-6-deoxy-D-glucose; dTDP-3-amino-3,6-dideoxy-D-glucose; UDP-N-acetyl-D-galactosaminuronic acid; UDP-L-Ara4N; UDP-L-Ara4FN; UDP-L-Ara4O; Undecaprenyl phosphate alpha-L-Ara4FN; Undecaprenyl phosphate alpha-L-Ara4N; CDP-4-dehydro-3,6-dideoxy-D-glucose epimer; CDP-ascarylose; UDP-4-keto-rhamnose; UDP-2,3-diacetamido-2,3-dideoxy-alpha-D-glucuronate; UDP-2,3-diacetamido-2,3-dideoxy-alpha-D-mannuronate; UDP-2-acetamido-2,6-dideoxy-beta-L-arabino-hexos-4-ulose; D-glycero-alpha-D-manno-Heptose 7-phosphate; D-glycero-alpha-D-manno-Heptose 1,7-bisphosphate; D-glycero-alpha-D-manno-Heptose 1-phosphate; GDP-D-glycero-alpha-D-manno-heptose; dTDP-3-amino-3,6-dideoxy-alpha-D-galactopyranose; dTDP-3-dehydro-6-deoxy-alpha-D-galactopyranose; UDP-4-amino-4,6-dideoxy-N-acetyl-beta-L-altrosamine; UDP-2,4-bis(acetamido)-2,4,6-trideoxy-beta-L-altropyranose; 2,4-Bis(acetamido)-2,4,6-trideoxy-beta-L-altropyranose; Pseudaminic acid; CMP-pseudaminic acid; dTDP-3-acetamido-3,6-dideoxy-alpha-D-galactopyranose; UDP-N,N'-diacetylbacillosamine; UDP-2-acetamido-3-amino-2,3-dideoxy-alpha-D-glucuronate; UDP-2-acetamido-2-deoxy-alpha-D-ribo-hex-3-uluronate; dTDP-4-acetamido-4,6-dideoxy-alpha-D-galactose; N,N'-Diacetyllegionaminate; CMP-N,N'-diacetyllegionaminate; 2,4-Diacetamido-2,4,6-trideoxy-D-mannopyranose; GDP-4-dehydro-3,6-dideoxy-alpha-D-mannose; GDP-beta-L-colitose; GDP-4-amino-4,6-dideoxy-alpha-D-mannose; GDP-4-acetamido-4,6-dideoxy-alpha-D-mannose; dTDP-alpha-D-fucofuranose; UDP-2-acetamido-2,6-dideoxy-beta-L-talose; UDP-2-acetamido-2,6-dideoxy-beta-L-lyxo-4-hexulose; UDP-N-acetyl-beta-L-fucosamine; 3-Deoxy-D-glycero-D-galacto-non-2-ulopyranosonate; 3-Deoxy-D-glycero-D-galacto-non-2-ulopyranosonate 9-phosphate; CMP-3-deoxy-D-glycero-D-galacto-non-2-ulopyranosonate; UDP-2-acetamido-2-deoxy-alpha-D-galacturonamide; UDP-2,3-dideoxy-2-acetamido-3-acetamidino-alpha-D-mannuronic acid; UDP-2-acetamido-4-(D-alanylamino)-2,4,6-trideoxy-alpha-D-glucopyranose; UDP-2-acetamido-4-(D-alanylamino)-2,4,6-trideoxy-alpha-D-mannopyranose; 2-Acetamido-4-(D-alanylamino)-2,4,6-trideoxy-D-mannopyranose; 5-N-Acetyl-7-N-(D-alanyl)-legionaminic acid; CMP-5-N-acetyl-7-N-(D-alanyl)-legionaminic acid; UDP-2,4-diacetamido-2,4,6-trideoxy-beta-L-idose; UDP-2,4-diacetamido-2,4,6-trideoxy-beta-L-gulose; 2,4-Diacetamido-2,4,6-trideoxy-beta-L-gulose; 5,7-Diacetamido-3,5,7,9-tetradeoxy-L-glycero-D-galacto-non-2-ulosonic acid; CMP-5,7-diacetamido-3,5,7,9-tetradeoxy-L-glycero-D-galacto-non-2-ulosonic acid; dTDP-3-acetamido-3,6-dideoxy-alpha-D-glucose; UDP-2-acetamido-2,6-dideoxy-alpha-D-galactose; UDP-2-acetamido-2,6-dideoxy-alpha-D-glucose; UDP-2,6-dideoxy-2-acetamidino-beta-L-galactose; UDP-4-amino-4,6-dideoxy-N-acetyl-beta-L-idosamine; GDP-N-formyl-alpha-D-perosamine; UDP-2-acetamido-4-amino-2,4,6-trideoxy-D-galactose; UDP-2-acetamido-2-deoxy-L-altruronic acid; UDP-N-acetyl-alpha-D-xylosamine; UDP-yelosamine

This pathway is O-Antigen nucleotide sugar biosynthesis - Streptococcus suis JS14 (serotype 14).
KEGG pathway sui00541
Class: Metabolism > Glycan biosynthesis and metabolism

Modules complete in this genome:
- dTDP-L-Rha biosynthesis, Glc-1P => dTDP-L-Rha (M00793)
- CMP-Neu5Ac biosynthesis, bacteria, UDP-GlcNAc => CMP-Neu5Ac (M00922)

Related pathways:
- Pentose phosphate pathway; Fructose and mannose metabolism; Amino sugar and nucleotide sugar metabolism
